Achromobacter xylosoxidans GCA_001275875.1 (cristalzucsd/Achromobacter_xylosoxidans): Transport, Outer Membrane Porin
Organism: Achromobacter xylosoxidans
92 reactions and 38 genes.
The model file names no subsystems; reactions are grouped by the subsystem or pathway that their identifiers have in BiGG, VMH, KEGG or MetaCyc, so a group may be only a fragment of its pathway.

reaction | equation | compartment | EC | gene rule | PMID
Meso-2,6-Diaminoheptanedioate transport via diffusion (extracellular to periplasm) | Meso-2,6-Diaminoheptanedioate [extracellular] <-> Meso-2,6-Diaminoheptanedioate [periplasm] | several | - | G_KOQ46786__46__1 | -
Acetate transport via diffusion (extracellular to periplasm) | Acetate [extracellular] <-> Acetate [periplasm] | several | - | G_KOQ42045__46__1 | -
L-glutamate transport via diffusion (extracellular to periplasm) | L-Glutamate [extracellular] <-> L-Glutamate [periplasm] | several | - | - | -
Glycine transport via diffusion (extracellular to periplasm) | Glycine [extracellular] <-> Glycine [periplasm] | several | - | - | -
Glycerol transport via diffusion (extracellular to periplasm) | Glycerol [extracellular] <-> Glycerol [periplasm] | several | - | - | -
Proton transport via diffusion (extracellular to periplasm) | H+ [extracellular] <-> H+ [periplasm] | several | - | - | -
H2O transport via diffusion (extracellular to periplasm) | H2O [extracellular] <-> H2O [periplasm] | several | - | - | -
D-galactonate transport via diffusion (extracellular to periplasm) | D-Galactonate [extracellular] <-> D-Galactonate [periplasm] | several | - | G_KOQ41012__46__1 or G_KOQ45611__46__1 or G_KOQ43294__46__1 or G_KOQ41171__46__1 | -
D-glucosamine transport via diffusion (extracellular to periplasm) | D-Glucosamine [extracellular] <-> D-Glucosamine [periplasm] | several | - | - | -
Gamma-butyrobetaine transport via diffusion (extracellular to periplasm) | Gamma-butyrobetaine [extracellular] <-> Gamma-butyrobetaine [periplasm] | several | - | G_KOQ40874__46__1 | -
L-lactate transport via diffusion (extracellular to periplasm) | L-Lactate [extracellular] <-> L-Lactate [periplasm] | several | - | - | -
L-histidine transport via diffusion (extracellular to periplasm) | L-Histidine [extracellular] <-> L-Histidine [periplasm] | several | - | G_KOQ46885__46__1 | -
Hexanoate transport via diffusion (extracellular to periplasm) | Hexanoate (n-C6:0) [extracellular] <-> Hexanoate (n-C6:0) [periplasm] | several | - | - | -
Hypoxanthine transport via diffusion (extracellular to periplasm) | Hypoxanthine [extracellular] <-> Hypoxanthine [periplasm] | several | - | - | -
L-isoleucine transport via diffusion (extracellular to periplasm) | L-Isoleucine [extracellular] <-> L-Isoleucine [periplasm] | several | - | - | -
Inositol transport via diffusion (extracellular to periplasm) | Myo-Inositol [extracellular] <-> Myo-Inositol [periplasm] | several | - | G_KOQ46949__46__1 | -
Potassium transport via diffusion (extracellular to periplasm) | Potassium [extracellular] <-> Potassium [periplasm] | several | - | - | -
D-gluconate transport via diffusion (extracellular to periplasm) | D-Gluconate [extracellular] <-> D-Gluconate [periplasm] | several | - | - | -
L-glutamine transport via diffusion (extracellular to periplasm) | L-Glutamine [extracellular] <-> L-Glutamine [periplasm] | several | - | - | -
Oxygen transport via diffusion (extracellular to periplasm) | O2 [extracellular] <-> O2 [periplasm] | several | - | - | -
L-aspartate transport via diffusion (extracellular to periplasm) | L-Aspartate [extracellular] <-> L-Aspartate [periplasm] | several | - | - | -
L-phenylalanine transport via diffusion (extracellular to periplasm) | L-Phenylalanine [extracellular] <-> L-Phenylalanine [periplasm] | several | - | - | -
Phosphate transport via diffusion (extracellular to periplasm) | Phosphate [extracellular] <-> Phosphate [periplasm] | several | - | - | -
L-lysine transport via diffusion (extracellular to periplasm) | L-Lysine [extracellular] <-> L-Lysine [periplasm] | several | - | - | -
D-fructose transport via diffusion (extracellular to periplasm) | D-Fructose [extracellular] <-> D-Fructose [periplasm] | several | - | - | -
Fumarate transport via diffusion (extracellular to periplasm) | Fumarate [extracellular] <-> Fumarate [periplasm] | several | - | - | -
Iron (II) transport via diffusion (extracellular to periplasm) | Fe2+ [extracellular] <-> Fe2+ [periplasm] | several | - | G_KOQ41763__46__1 or G_KOQ45977__46__1 | -
Nitrite transport via diffusion (extracellular to periplasm) | Nitrite [extracellular] <-> Nitrite [periplasm] | several | - | G_KOQ42363__46__1 or G_KOQ42362__46__1 | -
Pantothenate transport via diffusion (extracellular to periplasm) | (R)-Pantothenate [extracellular] <-> (R)-Pantothenate [periplasm] | several | - | - | -
Urea transport via diffusion (extracellular to periplasm) | Urea [extracellular] <-> Urea [periplasm] | several | - | - | -
L-valine transport via diffusion (extracellular to periplasm) | L-Valine [extracellular] <-> L-Valine [periplasm] | several | - | - | -
Phosphonate transport via diffusion (extracellular to periplasm) | Phosphonate [extracellular] <-> Phosphonate [periplasm] | several | - | G_KOQ36887__46__1 | -
L-serine transport via diffusion (extracellular to periplasm) | L-Serine [extracellular] <-> L-Serine [periplasm] | several | - | - | -
Nitric oxide transport via diffusion (extracellular to periplasm) | Nitric oxide [extracellular] <-> Nitric oxide [periplasm] | several | - | - | -
Nitrious oxide transport via diffusion (extracellular to periplasm) | Nitrous oxide [extracellular] <-> Nitrous oxide [periplasm] | several | - | - | -
Phenethylamine transport via diffusion (extracellular to periplasm) | Phenethylamine [extracellular] <-> Phenethylamine [periplasm] | several | - | - | -
Sulfite transport via diffusion (extracellular to periplasm) | Sulfite [extracellular] <-> Sulfite [periplasm] | several | - | G_KOQ38632__46__1 | -
Sulfate transport via diffusion (extracellular to periplasm) | Sulfate [extracellular] <-> Sulfate [periplasm] | several | - | - | -
Succinate transport via diffusion (extracellular to periplasm) | Succinate [extracellular] <-> Succinate [periplasm] | several | - | - | -
Citrate transport via diffusion (extracellular to periplasm) | Citrate [extracellular] <-> Citrate [periplasm] | several | - | G_KOQ36859__46__1 | -
L-methionine transport via diffusion (extracellular to periplasm) | L-Methionine [extracellular] <-> L-Methionine [periplasm] | several | - | - | -
Molybdate transport via diffusion (extracellular to periplasm) | Molybdate [extracellular] <-> Molybdate [periplasm] | several | - | G_KOQ42592__46__1 | -
Nickel transport via diffusion (extracellular to periplasm) | Nickel [extracellular] <-> Nickel [periplasm] | several | - | - | -
Nicotinic acid transport via diffusion (extracellular to periplasm) | Nicotinate [extracellular] <-> Nicotinate [periplasm] | several | - | - | -
Ammonia transport via diffusion (extracellular to periplasm) | Ammonium [extracellular] <-> Ammonium [periplasm] | several | - | - | -
Hydrogen peroxide transport via diffusion (external) | Hydrogen peroxide [extracellular] <-> Hydrogen peroxide [periplasm] | several | - | - | -
Adenine transport via diffusion (extracellular to periplasm) | Adenine [extracellular] <-> Adenine [periplasm] | several | - | G_KOQ44178__46__1 | -
L-alanine transport via diffusion (extracellular to periplasm) | L-Alanine [extracellular] <-> L-Alanine [periplasm] | several | - | - | -
L-arabinose transport via diffusion (extracellular to periplasm) | L-Arabinose [extracellular] <-> L-Arabinose [periplasm] | several | - | G_KOQ45063__46__1 | -
L-ascorbate transport via diffusion (extracellular to periplasm) | L-Ascorbate [extracellular] <-> L-Ascorbate [periplasm] | several | - | - | -
Butyrate transport via diffusion (extracellular to periplasm) | Butyrate (n-C4:0) [extracellular] <-> Butyrate (n-C4:0) [periplasm] | several | - | - | -
Iron (III) transport via diffusion (extracellular to periplasm) | Iron (Fe3+) [extracellular] <-> Iron (Fe3+) [periplasm] | several | - | - | -
Magnesium (Mg+2) transport via diffusion (extracellular to periplasm) | Magnesium [extracellular] <-> Magnesium [periplasm] | several | - | G_KOQ45904__46__1 | -
Zinc (Zn+2) transport via diffusion (extracellular to periplasm) | Zinc [extracellular] <-> Zinc [periplasm] | several | - | - | -
Cadmium (Cd+2) transport via diffusion (extracellular to periplasm) | Cadmium [extracellular] <-> Cadmium [periplasm] | several | - | G_KOQ43749__46__1 | -
CO2 transport via diffusion (extracellular to periplasm) | CO2 [extracellular] <-> CO2 [periplasm] | several | - | - | -
Cobalt (Co+2) transport via diffusion (extracellular to periplasm) | Co2+ [extracellular] <-> Co2+ [periplasm] | several | - | - | -
Cytosine transport via diffusion (extracellular to periplasm) | Cytosine [extracellular] <-> Cytosine [periplasm] | several | - | - | -
Xanthosine transport via diffusion (extracellular to periplasm) | Xanthosine [extracellular] <-> Xanthosine [periplasm] | several | - | G_KOQ42194__46__1 | -
L-cysteine transport via diffusion (extracellular to periplasm) | L-Cysteine [extracellular] <-> L-Cysteine [periplasm] | several | - | - | -
H2s transport via diffusion (extracellular to periplasm) | Hydrogen sulfide [extracellular] <-> Hydrogen sulfide [periplasm] | several | - | - | -
CMP transport via diffusion (extracellular to periplasm) | CMP [extracellular] <-> CMP [periplasm] | several | - | G_KOQ41267__46__1 or G_KOQ37175__46__1 or G_KOQ43679__46__1 or G_KOQ37205__46__1 | -
Copper (Cu+2) transport via diffusion (extracellular to periplasm) | Copper [extracellular] <-> Copper [periplasm] | several | - | - | -
Chloride (Cl-1) transport via diffusion (extracellular to periplasm) | Chloride [extracellular] <-> Chloride [periplasm] | several | - | - | -
Manganese (Mn+2) transport via diffusion (extracellular to periplasm) | Manganese [extracellular] <-> Manganese [periplasm] | several | - | - | -
O-Acetyl-L-serine transport via diffusion (extracellular to periplasm) | O-Acetyl-L-serine [extracellular] <-> O-Acetyl-L-serine [periplasm] | several | - | G_KOQ45966__46__1 or G_KOQ43564__46__1 | -
Malate transport via diffusion (extracellular to periplasm) | L-Malate [extracellular] <-> L-Malate [periplasm] | several | - | - | -
Thiamine transport via diffusion (extracellular to periplasm) | Thiamin [extracellular] <-> Thiamin [periplasm] | several | - | - | -
L-proline transport via diffusion (extracellular to periplasm) | L-Proline [extracellular] <-> L-Proline [periplasm] | several | - | - | -
L-asparagine transport via diffusion (extracellular to periplasm) | L-Asparagine [extracellular] <-> L-Asparagine [periplasm] | several | - | - | -
Calcium (Ca+2) transport via diffusion (extracellular to periplasm) | Calcium [extracellular] <-> Calcium [periplasm] | several | 3.6.3.8 | - | -
D-Malate transport via diffusion (extracellular to periplasm) | D-Malate [extracellular] <-> D-Malate [periplasm] | several | - | - | -
Methanol transport via diffusion (extracellular to periplasm) | Methanol [extracellular] <-> Methanol [periplasm] | several | - | - | -
Biotin transport via diffusion (extracellular to periplasm) | Biotin [extracellular] <-> Biotin [periplasm] | several | - | G_KOQ42924__46__1 | -
Pyridoxal transport via diffusion (extracellular) | Pyridoxal [extracellular] <-> Pyridoxal [periplasm] | several | - | - | -
Quinate transport via diffusion (extracellular to periplasm) | Quinate [extracellular] <-> Quinate [periplasm] | several | - | G_KOQ38233__46__1 | -
Nitrate transport via diffusion (extracellular to periplasm) | Nitrate [extracellular] <-> Nitrate [periplasm] | several | - | - | -
Allantoin transport via diffusion (extracellular to periplasm) | Allantoin [extracellular] <-> Allantoin [periplasm] | several | - | - | -
Ornithine transport via diffusion (extracellular to periplasm) | Ornithine [extracellular] <-> Ornithine [periplasm] | several | - | - | -
(S)-Propane-1,2-diol transport via diffusion (extracellular to periplasm) | (S)-Propane-1,2-diol [extracellular] <-> (S)-Propane-1,2-diol [periplasm] | several | - | - | -
Alpha-ketoglutarate transport via diffusion (extracellular to periplasm) | 2-Oxoglutarate [extracellular] <-> 2-Oxoglutarate [periplasm] | several | - | - | -
Propionate transport via diffusion | Propionate (n-C3:0) [extracellular] <-> Propionate (n-C3:0) [periplasm] | several | - | - | -
L-threonine transport via diffusion (extracellular to periplasm) | L-Threonine [extracellular] <-> L-Threonine [periplasm] | several | - | - | -
Acetoacetate transport via diffusion (extracellular to periplasm) | Acetoacetate [extracellular] <-> Acetoacetate [periplasm] | several | - | - | -
Pyruvate transport via diffusion (extracellular to periplasm) | Pyruvate [extracellular] <-> Pyruvate [periplasm] | several | - | - | -
L-galactonate transport via diffusion (extracellular to periplasm) | L-Galactonate [extracellular] <-> L-Galactonate [periplasm] | several | - | G_KOQ44219__46__1 | -
Superoxide anion transport via diffusion (extracellular to periplasm) | Superoxide anion [extracellular] <-> Superoxide anion [periplasm] | several | - | G_KOQ42785__46__1 | -
Tungstate transport via diffusion (extracellular to periplasm) | Tungstate [extracellular] <-> Tungstate [periplasm] | several | - | G_KOQ40594__46__1 | -
D-tartrate transport via diffusion (extracellular to periplasm) | D-tartrate [extracellular] <-> D-tartrate [periplasm] | several | - | G_KOQ44578__46__1 | -
Tetracycline transport via diffusion (extracellular to periplasm) | Tetracycline [extracellular] <-> Tetracycline [periplasm] | several | - | G_KOQ44041__46__1 | -
Sodium transport via diffusion (extracellular to periplasm) | Sodium [extracellular] <-> Sodium [periplasm] | several | - | G_KOQ40345__46__1 | -
D-methionine transport via diffusion (extracellular to periplasm) | D-Methionine [extracellular] <-> D-Methionine [periplasm] | several | - | G_KOQ41113__46__1 or G_KOQ37648__46__1 | -

Genes: G_KOQ46786__46__1, G_KOQ42045__46__1, G_KOQ41012__46__1, G_KOQ45611__46__1, G_KOQ43294__46__1, G_KOQ41171__46__1, G_KOQ40874__46__1, G_KOQ46885__46__1, G_KOQ46949__46__1, G_KOQ41763__46__1, G_KOQ45977__46__1, G_KOQ42363__46__1, G_KOQ42362__46__1, G_KOQ36887__46__1, G_KOQ38632__46__1, G_KOQ36859__46__1, G_KOQ42592__46__1, G_KOQ44178__46__1, G_KOQ45063__46__1, G_KOQ45904__46__1, G_KOQ43749__46__1, G_KOQ42194__46__1, G_KOQ41267__46__1, G_KOQ37175__46__1, G_KOQ43679__46__1, G_KOQ37205__46__1, G_KOQ45966__46__1, G_KOQ43564__46__1, G_KOQ42924__46__1, G_KOQ38233__46__1, G_KOQ44219__46__1, G_KOQ42785__46__1, G_KOQ40594__46__1, G_KOQ44578__46__1, G_KOQ44041__46__1, G_KOQ40345__46__1, G_KOQ41113__46__1, G_KOQ37648__46__1